One subsystem of iECUMN_1333 (pascalaldo/bigg_models_data), a genome-scale metabolic model of an organism or community that the file does not name: 188 reactions and 166 genes.

- NADH + 3-hydroxycinnamic acid + O2 + H+ => H2O + 2,3-dihydroxicinnamic acid + NAD+ in the cytosol. 3-hydroxycinnamate hydroxylase (EC 1.14.13.127), encoded by ECUMN_0390.
- 2,3-dihydroxicinnamic acid + O2 => H+ + 2-hydroxy-6-ketononatrienedioate in the cytosol. 2,3-dihydroxycinnamate 1,2-dioxygenase (EC 1.13.11.16), encoded by ECUMN_0391.
- H2O + 2-hydroxy-6-ketononatrienedioate => Fumarate + H+ + 2-Oxopent-4-enoate in the cytosol. 2-hydroxy-6-ketononotrienedioate hydrolase (EC 3.7.1.14), encoded by ECUMN_0392.
- H2O + 2-Oxopent-4-enoate => 4-Hydroxy-2-oxopentanoate in the cytosol. 2-oxopent-4-enoate hydratase (EC 4.2.1.80), encoded by ECUMN_0393.
- 4-Hydroxy-2-oxopentanoate => Acetaldehyde + Pyruvate in the cytosol. 4-hydroxy-2-oxopentanoate aldolase (EC 4.1.2, 4.1.2.n4, 4.1.3.39), encoded by ECUMN_0395.
- H2O + NAD+ + Acetaldehyde => NADH + Acetate + 2 H+ in the cytosol. aldehyde dehydrogenase (acetaldehyde, NAD) (EC 1.2.1.3, 1.2.1.5), encoded by ECUMN_1606.
- H2O + NADP+ + Acetaldehyde => NADPH + Acetate + 2 H+ in the cytosol. aldehyde dehydrogenase (acetaldehyde, NADP) (EC 1.2.1.-, 1.2.1.4, 1.2.1.5), encoded by ECUMN_4103.
- 2-Dehydro-3-deoxy-D-galactonate 6-phosphate <=> Glyceraldehyde 3-phosphate + Pyruvate in the cytosol. 2-dehydro-3-deoxy-6-phosphogalactonate aldolase (EC 4.1.2.21, 4.1.2.55), encoded by ECUMN_4224.
- D-Tagatose 1,6-biphosphate <=> Glyceraldehyde 3-phosphate + Dihydroxyacetone phosphate in the cytosol. Tagatose-bisphosphate aldolase (EC 4.1.2.40), encoded by (ECUMN_3614 and ECUMN_3621) or (ECUMN_2427 and ECUMN_2428).
- L-Fuculose 1-phosphate <=> Dihydroxyacetone phosphate + L-Lactaldehyde in the cytosol. L-fuculose 1-phosphate aldolase (EC 4.1.2.17), encoded by ECUMN_3129.
- Glycerol 3-phosphate + NADP+ <=> NADPH + Dihydroxyacetone phosphate + H+ in the cytosol. glycerol-3-phosphate dehydrogenase (NADP) (EC 1.1.1.94), encoded by ECUMN_4125.
- L-Rhamnulose 1-phosphate <=> L-Lactaldehyde + Dihydroxyacetone phosphate in the cytosol. Rhamnulose-1-phosphate aldolase (EC 4.1.2.19), encoded by ECUMN_4430.
- L-Lactaldehyde + H2O + NAD+ => NADH + L-Lactate + 2 H+ in the cytosol. lactaldehyde dehydrogenase (EC 1.2.1.22), encoded by ECUMN_1663.
- NADH + L-Lactaldehyde + H+ <=> NAD+ + (S)-Propane-1,2-diol in the cytosol. lacaldehyde reductase (S-propane-1,2-diol forming) (EC 1.1.1.77), encoded by ECUMN_3128.
- (S)-Propane-1,2-diol => Propanal + H2O in the cytosol. Propanediol dehydratase (EC 4.2.1.28), encoded by ECUMN_2337 and ECUMN_2336 and ECUMN_2338.
- H2O + Propanal + NADP+ => NADPH + 2 H+ + Propionate (n-C3:0) in the cytosol. aldehyde dehydrogenase (propanal, NADP), encoded by ECUMN_4103.
- CoA + Propionate (n-C3:0) + ATP => Propanoyl-CoA + ADP + Phosphate in the cytosol. acetate-CoA ligase (ADP-forming) (EC 6.2.1.13), encoded by ECUMN_4605.
- H2O + Oxaloacetate + Propanoyl-CoA => CoA + 2-Methylcitrate + H+ in the cytosol. 2-methylcitrate synthase (EC 2.3.3.5), encoded by ECUMN_0376.
- 2-Methylcitrate => H2O + cis-2-Methylaconitate in the cytosol. 2-methylcitrate dehydratase (EC 4.2.1.79), encoded by ECUMN_0377.
- H2O + cis-2-Methylaconitate <=> methylisocitrate in the cytosol. 2-methylisocitrate dehydratase (EC 4.2.1.99), encoded by ECUMN_0115.
- methylisocitrate <=> Succinate + Pyruvate in the cytosol. methylisocitrate lyase (EC 4.1.3.30), encoded by ECUMN_0375.
- Propanoyl-CoA + Succinate => Propionate (n-C3:0) + Succinyl-CoA in the cytosol. Propanoyl-CoA: succinate CoA-transferase (EC 2.8.3.1), encoded by ECUMN_3264.
- Propanoyl phosphate + ADP <=> Propionate (n-C3:0) + ATP in the cytosol. Propionate kinase (EC 2.7.2.15), encoded by ECUMN_3599.
- Succinyl-CoA => (S)-Methylmalonyl-CoA in the cytosol. Methylmalonyl-CoA mutase, encoded by ECUMN_3261.
- (S)-Methylmalonyl-CoA + H+ => Propanoyl-CoA + CO2 in the cytosol. Methylmalonyl-CoA decarboxylase (EC 4.1.1.41, 4.1.1.9), encoded by ECUMN_3263.
- Phosphate + Propanoyl-CoA => Propanoyl phosphate + CoA in the cytosol. Phosphate acetyltransferase (EC 2.3.1.222, 2.3.1.8), encoded by ECUMN_2636.
- Succinyl-CoA => R Methylmalonyl CoA in the cytosol. Methylmalonyl CoA mutase (EC 5.4.99.2), encoded by ECUMN_3261.
- (S)-Propane-1,2-diol [extracellular space] <=> (S)-Propane-1,2-diol [cytosol]. S-Propane-1,2-diol facilitated transport, encoded by ECUMN_2333.
- NADH + 3-(3-hydroxy-phenyl)propionate + O2 + H+ => H2O + 3-(2,3-Dihydroxyphenyl)propanoate + NAD+ in the cytosol. 3-(3-hydroxy-phenyl)propionate hydroxylase (EC 1.14.13.127), encoded by ECUMN_0390.
- 3-(2,3-Dihydroxyphenyl)propanoate + O2 => 2-Hydroxy-6-oxonona-2,4-diene-1,9-dioate + H+ in the cytosol. 2,3-dihydroxypheylpropionate 1,2-dioxygenase (EC 1.13.11.16), encoded by ECUMN_0391.
- H2O + 2-Hydroxy-6-oxonona-2,4-diene-1,9-dioate => H+ + 2-Oxopent-4-enoate + Succinate in the cytosol. 2-hydroxy-6-ketonona-2,4-dienedioic acid hydrolase (EC 3.7.1.14), encoded by ECUMN_0392.
- D-Ribulose 5-phosphate <=> D-Arabinose 5-phosphate in the cytosol. arabinose-5-phosphate isomerase (EC 5.3.1.13), encoded by ECUMN_3677 or ECUMN_3029.
- 1,4-alpha-D-glucan => Maltohexaose in the cytosol. alpha-amylase, encoded by ECUMN_2219.
- Maltose + Maltohexaose => D-Glucose + Maltoheptaose in the cytosol. Amylomaltase (maltohexaose) (EC 2.4.1.25), encoded by ECUMN_3875.
- D-Glucose + Acetyl-CoA <=> CoA + 6-Acetyl-D-glucose in the cytosol. D-glucose O-acetyltransferase (EC 2.3.1.79), encoded by ECUMN_0498.
- D-Glucose <=> D-Fructose in the cytosol. xylose isomerase (EC 5.3.1.5), encoded by ECUMN_4076.
- D-Fructose + ATP => ADP + H+ + D-Fructose 6-phosphate in the cytosol. hexokinase (D-fructose:ATP) (EC 2.7.1.1, 2.7.1.4), encoded by ECUMN_0432.
- H2O + D-Fructose 6-phosphate => Phosphate + D-Fructose in the cytosol. D-fructose 6-phosphate phosphatase, encoded by ECUMN_1010.
- D-Mannitol 1-phosphate + NAD+ <=> NADH + H+ + D-Fructose 6-phosphate in the cytosol. mannitol-1-phosphate 5-dehydrogenase (EC 1.1.1.17), encoded by ECUMN_4111.
- D-Mannose 6-phosphate <=> D-Fructose 6-phosphate in the cytosol. mannose-6-phosphate isomerase (EC 5.3.1.8), encoded by ECUMN_1902.
- D-Sorbitol 6-phosphate + NAD+ <=> NADH + D-Fructose 6-phosphate + H+ in the cytosol. sorbitol-6-phosphate dehydrogenase (EC 1.1.1.140), encoded by ECUMN_3026.
- H2O + Maltoheptaose => D-Glucose + Maltohexaose in the cytosol. Maltodextrin glucosidase (maltoheptaose) (EC 3.2.1.20), encoded by ECUMN_0440.
- H2O + Maltohexaose => D-Glucose + Maltopentaose in the cytosol. Maltodextrin glucosidase (maltohexaose) (EC 3.2.1.20), encoded by ECUMN_0440.
- Maltopentaose + Maltose => D-Glucose + Maltohexaose in the cytosol. Amylomaltase (maltopentaose) (EC 2.4.1.25), encoded by ECUMN_3875.
- Phosphate + Maltohexaose <=> D-Glucose 1-phosphate + Maltopentaose in the cytosol. Maltodextrin phosphorylase (maltohexaose) (EC 2.4.1.1), encoded by ECUMN_3876.
- Phosphate + Maltopentaose <=> D-Glucose 1-phosphate + Maltotetraose in the cytosol. Maltodextrin phosphorylase (maltopentaose) (EC 2.4.1.1), encoded by ECUMN_3876.
- Phosphate + Maltoheptaose <=> D-Glucose 1-phosphate + Maltohexaose in the cytosol. Maltodextrin phosphorylase (maltoheptaose) (EC 2.4.1.1), encoded by ECUMN_3876.
- D-Glucose 1-phosphate <=> D-Glucose 6-phosphate in the cytosol. phosphoglucomutase (EC 5.4.2.2, 5.4.2.5, 5.4.2.8), encoded by ECUMN_3015 or ECUMN_0774.
- D-Glucose 6-phosphate + UDPglucose => alpha,alpha'-Trehalose 6-phosphate + UDP + H+ in the cytosol. alpha,alpha-trehalose-phosphate synthase (UDP-forming) (EC 2.4.1.15), encoded by ECUMN_2191.
- H2O + alpha,alpha'-Trehalose 6-phosphate => D-Glucose + D-Glucose 6-phosphate in the cytosol. trehalose-6-phosphate hydrolase (EC 3.2.1.122, 3.2.1.93), encoded by ECUMN_4772.
- H2O + alpha,alpha'-Trehalose 6-phosphate => Trehalose + Phosphate in the cytosol. trehalose-phosphatase (EC 3.1.3.12), encoded by ECUMN_2192.
- H2O + Trehalose => 2 D-Glucose in the cytosol. alpha,alpha-trehalase (EC 3.2.1.28), encoded by ECUMN_4020.
- alpha-D-Galactose 1-phosphate + UDPglucose <=> UDPgalactose + D-Glucose 1-phosphate in the cytosol. UDPglucose--hexose-1-phosphate uridylyltransferase (EC 2.7.7.12), encoded by ECUMN_0842.
- UDPglucose <=> UDPgalactose in the cytosol. UDPglucose 4-epimerase (EC 5.1.3.2), encoded by ECUMN_0843.
- Maltotetraose + Maltose => D-Glucose + Maltopentaose in the cytosol. Amylomaltase (maltotetraose) (EC 2.4.1.25), encoded by ECUMN_3875.
- H2O + Maltopentaose => D-Glucose + Maltotetraose in the cytosol. Maltodextrin glucosidase (maltopentaose) (EC 3.2.1.20, 3.2.1.74), encoded by ECUMN_0440.
- Maltotetraose + H2O => Maltotriose + D-Glucose in the cytosol. Maltodextrin glucosidase (maltotetraose), encoded by ECUMN_0440.
- Maltotriose + Maltose => Maltotetraose + D-Glucose in the cytosol. Amylomaltase (maltotriose) (EC 2.4.1.25), encoded by ECUMN_3875.
- H2O + Maltotriose => D-Glucose + Maltose in the cytosol. Maltodextrin glucosidase (maltotriose) (EC 3.2.1.20), encoded by ECUMN_0440.
- Acetyl-CoA + Maltose <=> Acetyl-maltose + CoA in the cytosol. maltose O-acetyltransferase (EC 2.3.1.79), encoded by ECUMN_0498.
- 1,4-alpha-D-glucan => Maltohexaose in the periplasm. alpha-amylase (periplasm), encoded by ECUMN_4084.
- Arbutin 6-phosphate + H2O => D-Glucose 6-phosphate + Hydroquinone in the cytosol. Arbutin 6-phosphate glucohydrolase (EC 3.2.1.86), encoded by ECUMN_3243.
- Acetoacetate + Acetyl-CoA => Acetoacetyl-CoA + Acetate in the cytosol. acetyl-CoA:acetoacetyl-CoA transferase (EC 2.8.3.8, 2.8.3.9), encoded by ECUMN_2559 and ECUMN_2560.
- H2O + N-acetylmuramate 6-phosphate => D-Lactate + N-Acetyl-D-glucosamine 6-phosphate in the cytosol. N-acetylmuramate 6-phosphate hydrolase (EC 4.2.1.126), encoded by ECUMN_2749.
- H2O + N-Acetyl-D-glucosamine 6-phosphate => D-Glucosamine 6-phosphate + Acetate in the cytosol. N-acetylglucosamine-6-phosphate deacetylase (EC 3.5.1.25), encoded by ECUMN_0762.
- H2O + D-Glucosamine 6-phosphate => Ammonium + D-Fructose 6-phosphate in the cytosol. glucosamine-6-phosphate deaminase (EC 3.5.99.6), encoded by ECUMN_0763.
- N-Acetyl-D-mannosamine 6-phosphate <=> N-Acetyl-D-glucosamine 6-phosphate in the cytosol. N-acetylmannosamine 6-phosphate epimerase (EC 5.1.3.9), encoded by ECUMN_3697.
- N-Acetylneuraminate => N-Acetyl-D-mannosamine + Pyruvate in the cytosol. N-Acetylneuraminate lyase (EC 4.1.3.3), encoded by ECUMN_3699.
- N-Acetyl-D-mannosamine + ATP => N-Acetyl-D-mannosamine 6-phosphate + ADP + H+ in the cytosol. N-acetyl-D-mannosamine kinase (EC 2.7.1.60), encoded by ECUMN_3696.
- Adenosine + H2O => D-Ribose + Adenine in the cytosol. adenosine hydrolase (EC 3.2.2.1, 3.2.2.7, 3.2.2.8), encoded by ECUMN_0031.
- D-Ribose + ATP => alpha-D-Ribose 5-phosphate + ADP + H+ in the cytosol. ribokinase (EC 2.7.1.15), encoded by ECUMN_4282.
- alpha-D-Ribose 1-phosphate <=> alpha-D-Ribose 5-phosphate in the cytosol. phosphopentomutase (EC 5.4.2, 5.4.2.2, 5.4.2.7), encoded by ECUMN_3837 or ECUMN_5007.
- H2O + alpha-D-Ribose 5-phosphate => Phosphate + D-Ribose in the cytosol. ribose 5-phosphate phosphatase, encoded by ECUMN_1010.
- D-Glyceraldehyde + NADH + H+ <=> Glycerol + NAD+ in the cytosol. alcohol dehydrogenase (glycerol) (EC 1.1.1.21, 1.1.1.72), encoded by ECUMN_0399.
- Glycerol + NAD+ => NADH + Dihydroxyacetone + H+ in the cytosol. Glycerol dehydrogenase (EC 1.1.1.6), encoded by ECUMN_4477.
- Phosphoenolpyruvate + Dihydroxyacetone => Dihydroxyacetone phosphate + Pyruvate in the cytosol. Dihydroxyacetone phosphotransferase (EC 2.7.1.121), encoded by ECUMN_1496 and ECUMN_1495 and ECUMN_1494 and ECUMN_2737 and ECUMN_2738.
- Glycerol + ATP => Glycerol 3-phosphate + ADP + H+ in the cytosol. glycerol kinase (EC 2.7.1.30), encoded by ECUMN_4454.
- H2O + Glycerol 3-phosphate => Phosphate + Glycerol in the cytosol. glycerol-3-phosphatase (EC 3.1.3.2, 3.1.3.21), encoded by ECUMN_1010.
- H2O + Butanal + NAD+ => NADH + Butyrate (n-C4:0) + 2 H+ in the cytosol. aldehyde dehydrogenase (butanal, NAD), no gene assigned.
- Butyrate (n-C4:0) + Acetyl-CoA => Acetate + Butanoyl-CoA in the cytosol. Acetyl-CoA:butyrate-CoA transferase (EC 2.8.3.8), encoded by ECUMN_2559 and ECUMN_2560.
- 2 H2O + Allantoate + 2 H+ => CO2 + 2 Ammonium + (-)-Ureidoglycolate in the cytosol. allantoate amidohydrolase (EC 3.5.3.9), encoded by ECUMN_0556.
- NAD+ + (-)-Ureidoglycolate => NADH + H+ + Oxalureate in the cytosol. ureidoglycolate dehydrogenase (EC 1.1.1.154, 1.1.1.350), encoded by ECUMN_0557.
- D-Altronate => 2-Dehydro-3-deoxy-D-gluconate + H2O in the cytosol. altronate hydrolase (EC 4.2.1.7), encoded by ECUMN_3575.
- 2-Dehydro-3-deoxy-D-gluconate + ATP => 2-Dehydro-3-deoxy-D-gluconate 6-phosphate + ADP + H+ in the cytosol. 2-dehydro-3-deoxygluconokinase (EC 2.7.1.178, 2.7.1.45), encoded by ECUMN_4028.
- L-Arabinose <=> L-Ribulose in the cytosol. L-arabinose isomerase (EC 5.3.1.4, 5.3.1.5), encoded by ECUMN_0063.
- L-Ribulose + ATP => ADP + H+ + L-Ribulose 5-phosphate in the cytosol. L-ribulokinase (L-ribulose) (EC 2.7.1.16), encoded by ECUMN_0064.
- L-Ribulose 5-phosphate <=> D-Xylulose 5-phosphate in the cytosol. L-ribulose-phosphate 4-epimerase (EC 5.1.3.4), encoded by ECUMN_4731 or ECUMN_4096 or ECUMN_0062.
- H2O + L-ascorbate-6-phosphate => 3-keto-L-gulonate-6-phosphate + H+ in the cytosol. L-ascorbate 6-phosphate lactonase (EC 3.1.1, 3.1.1.-), encoded by ECUMN_4725.
- 3-keto-L-gulonate-6-phosphate + H+ => L-Xylulose 5-phosphate + CO2 in the cytosol. 3-keto-L-gulonate 6-phosphate decarboxylase (EC 4.1.1.85), encoded by ECUMN_4729 or ECUMN_4094.
- L-Xylulose 5-phosphate => L-Ribulose 5-phosphate in the cytosol. L-xylulose 5-phosphate 3-epimerase (EC 5.-.-.-, 5.1.3.22), encoded by ECUMN_4730.
- NADH + O2 + trans-Cinnamate + H+ => NAD+ + cis-3-(3-carboxyethenyl)-3,5-cyclohexadiene-1,2-diol in the cytosol. Cinnamate dioxygenase (EC 1.14.12.19), encoded by ECUMN_2858 and ECUMN_2859 and ECUMN_2860 and ECUMN_2862.
- NAD+ + cis-3-(3-carboxyethenyl)-3,5-cyclohexadiene-1,2-diol => NADH + 2,3-dihydroxicinnamic acid + H+ in the cytosol. 2,3-dihydroxycinnamate dehydrogenase (EC 1.3.1.87), encoded by ECUMN_2861.
- H2O + Cytidine => Cytosine + D-Ribose in the cytosol. Cytidine hydrolase (EC 3.2.2.3, 3.2.2.8), encoded by ECUMN_2498 or ECUMN_0745 or ECUMN_0031.
- H2O + 2,3-diaminopropionate => 2 Ammonium + Pyruvate in the cytosol. 2,3-diaminopropionate amonnia lyase (EC 4.3.1.15), encoded by ECUMN_3214.
- H2O + diacetylchitobiose-6-phosphate => N-Acetyl-D-glucosamine + N-Acetyl-D-glucosamine 6-phosphate in the cytosol. diacetylchitobiose-6-phosphate hydrolase, encoded by ECUMN_2023.
- NADPH + 6,7-Dihydropteridine + 3 H+ <=> NADP+ + 5,6,7,8-tetrahydropteridine in the cytosol. dihydropteridine reductase (EC 1.5.1.34), encoded by ECUMN_0668. Closed in the default model.
- NADH + 6,7-Dihydropteridine + 3 H+ <=> 5,6,7,8-tetrahydropteridine + NAD+ in the cytosol. dihydropteridine reductase (NADH) (EC 1.5.1.34), encoded by ECUMN_0668. Closed in the default model.
- 2,5-diketo-D-gluconate + NADPH + H+ => 2-Dehydro-L-gulonate + NADP+ in the cytosol. 2,5-diketo-D-gluconate reductase, encoded by ECUMN_0204 or ECUMN_3496.
- NADH + 2-Dehydro-L-gulonate + H+ => D-Gluconate + NAD+ in the cytosol. 2-Dehydro-L-gulonate reductase to gluconate (NADH), encoded by ECUMN_4065.
- NADPH + 5-Dehydro-D-gluconate + H+ <=> D-Gluconate + NADP+ in the cytosol. 5-dehydro-D-gluconate reductase (EC 1.1.1, 1.1.1.69), encoded by ECUMN_4798.
- D-Gluconate + ATP => 6-Phospho-D-gluconate + ADP + H+ in the cytosol. gluconokinase (EC 2.7.1.12), encoded by ECUMN_4800 or ECUMN_3900.
- NADPH + 2-Dehydro-L-gulonate + H+ => D-Gluconate + NADP+ in the cytosol. 2-Dehydro-L-gulonate reductase to gluconate (NADPH), encoded by ECUMN_4065.
- NADH + 2-Dehydro-L-gulonate + H+ => L-Idonate + NAD+ in the cytosol. 2-dehydro-L-gulonate reductase (NADH), encoded by ECUMN_4065.
- NADH + 5-Dehydro-D-gluconate + H+ <=> L-Idonate + NAD+ in the cytosol. L-idonate 5-dehydrogenase (EC 1.1.1.264, 1.1.1.366), encoded by ECUMN_4799.
- NADPH + 2-Dehydro-L-gulonate + H+ => L-Idonate + NADP+ in the cytosol. 2-dehydro-L-gulonate reductase (NADPH), encoded by ECUMN_4065.
- 2,5-diketo-D-gluconate + NADH + H+ => NAD+ + 5-Dehydro-D-gluconate in the cytosol. 2,5-diketo-D-gluconate reductase (NADH), encoded by ECUMN_4065.
- NADPH + H+ + 5-Dehydro-D-gluconate => L-Idonate + NADP+ in the cytosol. L-indonate 5-dehydrogenase (NADP) (EC 1.1.1.264), encoded by ECUMN_4799.
- 2,5-diketo-D-gluconate + NADPH + H+ => NADP+ + 5-Dehydro-D-gluconate in the cytosol. 2,5-diketo-D-gluconate reductase (NADPH) (EC 1.1.1, 1.1.1.215), encoded by ECUMN_4065.
- NADH + 2,3-Dioxo-L-gulonate + H+ => 3-Dehydro-L-gulonate + NAD+ in the cytosol. 2,3 dioxo-L-gulonate reductase (EC 1.1.1.130), encoded by ECUMN_4088.
- 3-Dehydro-L-gulonate + ATP => 3-keto-L-gulonate-6-phosphate + ADP + H+ in the cytosol. 3-keto-L-gulonate kinase (EC 2.7.1.53), encoded by ECUMN_4093.
- L-Fucose <=> L-fuculose in the cytosol. L-fucose isomerase (EC 5.3.1.3), encoded by ECUMN_3131.
- L-fuculose + ATP => ADP + H+ + L-Fuculose 1-phosphate in the cytosol. L-fuculokinase (EC 2.7.1.51), encoded by ECUMN_3132.
- D-Fructose 1-phosphate + ATP => ADP + H+ + D-Fructose 1,6-bisphosphate in the cytosol. fructose-1-phosphate kinase (EC 2.7.1.56), encoded by ECUMN_2504.
- Glycerol 2-phosphate + H2O => Phosphate + Glycerol in the cytosol. glycerol-2-phosphate phosphatase (EC 3.1.3.19), encoded by ECUMN_2853.
- H2O + Glycerol 2-phosphate => Glycerol + Phosphate in the periplasm. glycerol 2-phosphate phosphatase (periplasmic) (EC 3.1.3.19), encoded by ECUMN_4591.
- D-Galactarate => H2O + 5-Dehydro-4-deoxy-D-glucarate in the cytosol. galactarate dehydratase (EC 4.2.1.42), encoded by ECUMN_3610.
- 5-Dehydro-4-deoxy-D-glucarate => Pyruvate + 2-Hydroxy-3-oxopropanoate in the cytosol. 5-dehydro-4-deoxyglucarate aldolase (EC 4.1.2.20), encoded by ECUMN_3608.
- Hydroxypyruvate <=> 2-Hydroxy-3-oxopropanoate in the cytosol. hydroxypyruvate isomerase (EC 5.3.1.22), encoded by ECUMN_0549.
- NADH + 2-Hydroxy-3-oxopropanoate + H+ <=> (R)-Glycerate + NAD+ in the cytosol. tartronate semialdehyde reductase (EC 1.1.1, 1.1.1.60), encoded by ECUMN_0550 or ECUMN_3607.
- NAD+ + L-Galactonate => NADH + D-Tagaturonate + H+ in the cytosol. L-galactonate oxidoreductase (EC 1.1.1.), encoded by ECUMN_4981.
- D-Galacturonate <=> D-Tagaturonate in the cytosol. glucuronate isomerase (D-galacturonate) (EC 5.3.1.12), encoded by ECUMN_3576.
- D-Altronate + NAD+ <=> NADH + D-Tagaturonate + H+ in the cytosol. tagaturonate reductase (EC 1.1.1.58), encoded by ECUMN_1789.
- D-Galactonate => H2O + 2-Dehydro-3-deoxy-D-galactonate in the cytosol. galactonate dehydratase (EC 4.2.1.140, 4.2.1.6), encoded by ECUMN_4223.
- 2-Dehydro-3-deoxy-D-galactonate + ATP => 2-Dehydro-3-deoxy-D-galactonate 6-phosphate + ADP + H+ in the cytosol. 2-dehydro-3-deoxygalactonokinase (EC 2.7.1.178, 2.7.1.58), encoded by ECUMN_4225.
- beta D-Galactose => D-Galactose in the periplasm. aldose-1-epimerase (EC 5.1.3.3), encoded by ECUMN_0840.
- H2O + Melibiose => D-Glucose + D-Galactose in the cytosol. a-galactosidase (melibiose) (EC 3.2.1.22), encoded by ECUMN_4651.
- D-Galactose + ATP <=> alpha-D-Galactose 1-phosphate + ADP + H+ in the cytosol. galactokinase (EC 2.7.1.6), encoded by ECUMN_2381 or ECUMN_0841.
- D-Glucarate => H2O + 5-Dehydro-4-deoxy-D-glucarate in the cytosol. glucarate dehydratase (EC 4.2.1.40), encoded by ECUMN_3117 or ECUMN_3116.
- Galactitol 1-phosphate + NAD+ <=> NADH + D-Tagatose 6-phosphate + H+ in the cytosol. Galactitol-1-phosphate dehydrogenase (EC 1.1.1.251, 1.1.1.), encoded by ECUMN_2423.
- D-Tagatose 6-phosphate + ATP => D-Tagatose 1,6-biphosphate + ADP + H+ in the cytosol. Phosphofructokinase (EC 2.7.1.11, 2.7.1.144, 2.7.1.56), encoded by ECUMN_4444.
- D-Glucuronate <=> D-Fructuronate in the cytosol. glucuronate isomerase (D-glucuronate) (EC 5.3.1.12), encoded by ECUMN_3576.
- D-Mannonate + NAD+ <=> NADH + D-Fructuronate + H+ in the cytosol. Mannonate oxidoreductase (EC 1.1.1.57), encoded by ECUMN_4931.
- NADH + H+ + Hydroxypyruvate => (R)-Glycerate + NAD+ in the cytosol. Hydroxypyruvate reductase (NADH) (EC 1.1.1.26, 1.1.1.29, 1.1.1.81), encoded by ECUMN_1207 or ECUMN_4065.
- NADPH + H+ + Hydroxypyruvate => NADP+ + (R)-Glycerate in the cytosol. Hydroxypyruvate reductase (NADPH) (EC 1.1.1, 1.1.1.79, 1.1.1.81), encoded by ECUMN_1207 or ECUMN_4065.
- Hexanoate (n-C6:0) + Acetyl-CoA => Acetate + Hexanoyl-CoA (n-C6:0CoA) in the cytosol. Acetyl-CoA:hexanoate-CoA transferase (EC 2.8.3.8), encoded by ECUMN_2559 and ECUMN_2560.
- H2O + Lactose => D-Glucose + D-Galactose in the cytosol. b-galactosidase (EC 3.2.1.108, 3.2.1.23), encoded by ECUMN_0387.
- Lactose + H2O => D-Galactose + D-Glucose in the periplasm. b-galactosidase (EC 3.2.1.108, 3.2.1.23), encoded by ECUMN_2466.
- L-Lyxose => L-Xylulose in the cytosol. Lyxose isomerase (EC 5.3.1.-), encoded by ECUMN_4431.
- L-Xylulose + ATP => L-Xylulose 5-phosphate + ADP + H+ in the cytosol. L-xylulokinase (EC 2.7.1.53), encoded by ECUMN_0064 or ECUMN_4093.
- D-Malate + NAD+ => NADH + CO2 + Pyruvate in the cytosol. malate decarboxylating oxidoreductase (decarboxylating) (EC 1.1.1.83), encoded by ECUMN_2090.
- D-Mannonate => 2-Dehydro-3-deoxy-D-gluconate + H2O in the cytosol. D-mannonate hydrolyase (EC 4.2.1.8), encoded by ECUMN_4930.
- CoA + 2-Oxobutanoate => Formate + Propanoyl-CoA in the cytosol. 2-Oxobutanoate formate lyase (EC 2.3.1, 2.3.1.54), encoded by ((ECUMN_1095 and ECUMN_1096) and ECUMN_2904) or (ECUMN_1095 and ECUMN_1096) or (ECUMN_1095 and ECUMN_3598).
- Oxalate + Formyl-CoA <=> Formate + Oxalyl-CoA in the cytosol. Formyl-CoA Transferase (EC 2.8.3.16), encoded by ECUMN_2703.
- H+ + Oxalyl-CoA => Formyl-CoA + CO2 in the cytosol. Oxalyl-CoA decarboxylase (EC 4.1.1.8), encoded by ECUMN_2702.
- H2O + 2-Phosphoglycolate => Phosphate + Glycolate in the cytosol. Phosphoglycolate phosphatase (EC 3.1.3.18), encoded by ECUMN_3843.
- Ubiquinone-8 + Glycolate => Ubiquinol-8 + Glyoxylate in the cytosol. Glycolate oxidase, encoded by ECUMN_3455 and ECUMN_3453 and ECUMN_3454.
- Menaquinone 8 + Glycolate => Menaquinol 8 + Glyoxylate in the cytosol. Glycolate oxidase, encoded by ECUMN_3455 and ECUMN_3453 and ECUMN_3454.
- 2-Demethylmenaquinone 8 + Glycolate => Glyoxylate + 2-Demethylmenaquinol 8 in the cytosol. Glycolate oxidase, encoded by ECUMN_3455 and ECUMN_3453 and ECUMN_3454.
- 6 H2O + myo-Inositol hexakisphosphate => myo-Inositol + 6 Phosphate in the periplasm. Phytase (periplasm), encoded by ECUMN_1170.
- D-Mannose 1-phosphate <=> D-Mannose 6-phosphate in the cytosol. phosphomannomutase (EC 5.4.2.8), encoded by ECUMN_2384.
- H2O + D-Mannose 6-phosphate => D-Mannose + Phosphate in the cytosol. mannose 6-phosphate phosphatase, encoded by ECUMN_1010.
- D-Mannose + ATP => D-Mannose 6-phosphate + ADP + H+ in the cytosol. hexokinase (D-mannose:ATP) (EC 2.7.1.1, 2.7.1.7), no gene assigned.
- 2-Deoxy-D-ribose 1-phosphate <=> 2-Deoxy-D-ribose 5-phosphate in the cytosol. phosphopentomutase 2 (deoxyribose) (EC 5.4.2.7), encoded by ECUMN_5007.
- 2-Deoxy-D-ribose 5-phosphate => Glyceraldehyde 3-phosphate + Acetaldehyde in the cytosol. deoxyribose-phosphate aldolase (EC 4.1.2.4), encoded by ECUMN_5005.
- Phenylpropanoate + NADH + O2 + H+ => NAD+ + cis-3-(3-carboxyethyl)-3,5-cyclohexadiene-1,2-diol in the cytosol. Phenylpropanoate Dioxygenase (EC 1.14.12.19), encoded by ECUMN_2858 and ECUMN_2859 and ECUMN_2860 and ECUMN_2862.
- NAD+ + cis-3-(3-carboxyethyl)-3,5-cyclohexadiene-1,2-diol => NADH + 3-(2,3-Dihydroxyphenyl)propanoate + H+ in the cytosol. 2,3-dihydroxyphenylpropionate dehydrogenase (EC 1.3.1.87), encoded by ECUMN_2861.
- alpha-D-Ribose 1-phosphate + ATP => D-Ribose 1,5-bisphosphate + ADP + H+ in the cytosol. ribose 1-phosphokinase, no gene assigned.
- D-Ribose 1,5-bisphosphate + ATP => 5-Phospho-alpha-D-ribose 1-diphosphate + ADP in the cytosol. ribose-1,5-bisphosphokinase (EC 2.7.4.23), encoded by ECUMN_4626.
- alpha-D-Ribose 5-phosphate + H2O => Phosphate + D-Ribose in the periplasm. ribose 5-phosphate phosphatase, encoded by ECUMN_4591.
- L-Rhamnose <=> L-Rhamnulose in the cytosol. L-rhamnose isomerase (EC 5.3.1.14), encoded by ECUMN_4431.
- L-Rhamnulose + ATP => L-Rhamnulose 1-phosphate + ADP + H+ in the cytosol. rhamnulokinase (EC 2.7.1.5), encoded by ECUMN_4432.
- L-tartrate => Oxaloacetate + H2O in the cytosol. L(+)-tartrate dehydratase (EC 4.2.1.32), encoded by ECUMN_3544 and ECUMN_3545.
- 2-Oxoglutarate + Taurine + O2 => Sulfite + CO2 + Aminoacetaldehyde + Succinate + H+ in the cytosol. Taurine dioxygenase (EC 1.14.11.17), encoded by ECUMN_0408.
- H2O + Trehalose => 2 D-Glucose in the periplasm. alpha,alpha-trehalase (periplasm) (EC 3.2.1.28), encoded by ECUMN_1493.
- UDP-N-acetyl-D-galactosamine + H2O => UMP + N-Acetyl-D-galactosamine 1-phosphate + 2 H+ in the periplasm. UDP-N-acetyl-D-galactosamine pyrophosphohydrolase (periplasm) (EC 3.6.1.45), encoded by ECUMN_0519.
- H2O + N-Acetyl-D-galactosamine 1-phosphate => N-Acetyl-D-galactosamine + Phosphate in the periplasm. N-acetyl-D-galactosamine 1-phosphatase (periplasm) (EC 3.1.3.10), no gene assigned.
- UDP-N-acetyl-D-glucosamine + H2O => UMP + 2 H+ + N-Acetyl-D-glucosamine 1-phosphate in the periplasm. UDP-N-acetyl-D-glucosamine pyrophosphohydrolase (periplasm) (EC 3.6.1.45), encoded by ECUMN_0519.
- H2O + N-Acetyl-D-glucosamine 1-phosphate => Phosphate + N-Acetyl-D-glucosamine in the periplasm. N-acetyl-D-glucosamine 1-phosphatase (periplasm) (EC 3.1.3.10), no gene assigned.
- H2O + UDPgalactose => UMP + 2 H+ + alpha-D-Galactose 1-phosphate in the periplasm. UDPgalactose pyrophosphohydrolase (EC 3.6.1.45), encoded by ECUMN_0519.
- H2O + alpha-D-Galactose 1-phosphate => D-Galactose + Phosphate in the periplasm. D-galactose 1-phosphatase (EC 3.1.3.94), encoded by ECUMN_1184.
- UDPglucose + H2O => UMP + 2 H+ + D-Glucose 1-phosphate in the periplasm. UDPglucose pyrophosphohydrolase (EC 3.6.1.45, 3.6.1.8, 3.6.1.9), encoded by ECUMN_0519.
- UDP-D-glucuronate + H2O => UMP + 2 H+ + D-Glucuronate 1-phosphate in the periplasm. UDP-D-glucuronate pyrophosphohydrolase (periplasm), encoded by ECUMN_0519.
- D-Glucuronate 1-phosphate + H2O => Phosphate + D-Glucuronate in the periplasm. Glucuronate 1-phosphate phosphatase (periplasm), no gene assigned.
- H2O + Uridine => Uracil + D-Ribose in the cytosol. Uridine hydrolase (EC 3.2.2.3), encoded by ECUMN_2498 or ECUMN_0745 or ECUMN_0031.
- D-Xylose <=> D-Xylulose in the cytosol. xylose isomerase (EC 5.3.1.5), encoded by ECUMN_4076.
- D-Xylulose + ATP => H+ + ADP + D-Xylulose 5-phosphate in the cytosol. xylulokinase (EC 2.7.1.17), encoded by ECUMN_0064 or ECUMN_4075.
- D-Tagatose-1-phosphate + ATP => D-Tagatose 1,6-biphosphate + ADP + H+ in the cytosol. D Tagatose 1 phosphate kinase, encoded by ECUMN_2012.
- H2O + chitobiose-6-phosphate => N-Acetyl-D-glucosamine + N-Acetyl-D-glucosamine 6-phosphate in the cytosol. chitobiose-6-phosphate hydrolase, encoded by ECUMN_2023. Closed in the default model.
- H2O + 2-Hydroxyhepta-2-4-dienedioate => 2,4-Dihydroxyhept-2-enedioate in the cytosol. 2hh24dd hydratase, encoded by ECUMN_4971.
- H2O + 2-Hydroxyhepta-2-4-dienedioate <=> 2,4-Dihydroxyhept-2-enedioate in the cytosol. 2-oxo-hept-3-ene-1,7-dioate hydratase, encoded by ECUMN_4971.
- D-tartrate => H2O + Oxaloacetate in the cytosol. D-tartrate dehydratase (EC 4.2.1.81), encoded by ECUMN_3093.
- H2O + Sucrose => D-Glucose + D-Fructose in the cytosol. sucrose hydrolase (EC 2.4.1.10, 2.4.1.4, 2.4.1.9), encoded by ECUMN_2692.
- D-Arabinose <=> D-Ribulose in the cytosol. L-fucose isomerase (EC 5.3.1.3), encoded by ECUMN_3131.
- N Acetyl D galactosamine 6 phosphate => D-Tagatose 6-phosphate in the cytosol. Galactosamine-6-phosphate isomerase, encoded by ECUMN_3625.
- H2O + gamma-glutamyl-gamma-butyraldehyde + NADP+ <=> NADPH + 2 H+ + gamma-glutamyl-gamma aminobutyric acid in the cytosol. gamma-glutamyl-gamma aminobutyric acid dehydrogenase (EC 1.2.1.-), encoded by ECUMN_1606.
- H2O + gamma-glutamyl-gamma aminobutyric acid => 4-Aminobutanoate + L-Glutamate in the cytosol. gamma-glutamyl-gamma-aminobutyric acid hydrolase (EC 3.5.1.94), encoded by ECUMN_1604.
- Putrescine + L-Glutamate + ATP => gamma-glutamyl-putrescine + Phosphate + ADP + H+ in the cytosol. gamma glutamyl putrescine synthase (EC 6.3.1.11), encoded by ECUMN_1603.
- gamma-glutamyl-putrescine + H2O + O2 => gamma-glutamyl-gamma-butyraldehyde + Ammonium + Hydrogen peroxide in the cytosol. gamma glutamyl putrescine oxidase, encoded by ECUMN_1607.

Genes: ECUMN_4065, ECUMN_0390, ECUMN_4093, ECUMN_4798, ECUMN_3677, ECUMN_3029, ECUMN_2219, ECUMN_4084, ECUMN_3243, ECUMN_2559, ECUMN_2560, ECUMN_4605, ECUMN_2749, ECUMN_3699, ECUMN_0031, ECUMN_0762, ECUMN_0399, ECUMN_1606, ECUMN_4103, ECUMN_0556, ECUMN_3575, ECUMN_3875, ECUMN_3697, ECUMN_3696, ECUMN_0063, ECUMN_4725, ECUMN_2858, ECUMN_2859, ECUMN_2860, ECUMN_2862, ECUMN_2498, ECUMN_0745, ECUMN_3214, ECUMN_2023, ECUMN_4225, ECUMN_4028, ECUMN_4224, ECUMN_1496, ECUMN_1495, ECUMN_1494, ECUMN_2737, ECUMN_2738, ECUMN_2861, ECUMN_0391, ECUMN_0668, ECUMN_0204, ECUMN_3496, ECUMN_4088, ECUMN_5005, ECUMN_1010, ECUMN_3131, ECUMN_3132, ECUMN_3129, ECUMN_2703, ECUMN_2504, ECUMN_2853, ECUMN_4591, ECUMN_4125, ECUMN_0763, ECUMN_1184, ECUMN_3610, ECUMN_4981, ECUMN_4223, ECUMN_2381, ECUMN_0841, ECUMN_0840, ECUMN_4651, ECUMN_1604, ECUMN_1607, ECUMN_1603, ECUMN_0498, ECUMN_3608, ECUMN_3117, ECUMN_3116, ECUMN_2423, ECUMN_4477, ECUMN_3455, ECUMN_3453, ECUMN_3454, ECUMN_4454, ECUMN_4800, ECUMN_3900, ECUMN_3576, ECUMN_0432, ECUMN_0392, ECUMN_0395, ECUMN_0549, ECUMN_1207, ECUMN_4799, ECUMN_4729, ECUMN_4094, ECUMN_0387, ECUMN_2466, ECUMN_1663, ECUMN_3128, ECUMN_4431, ECUMN_4111, ECUMN_2090, ECUMN_1902, ECUMN_4931, ECUMN_0377, ECUMN_0375, ECUMN_0376, ECUMN_0115, ECUMN_0440, ECUMN_3876, ECUMN_3263, ECUMN_3261, ECUMN_4930, ECUMN_1095, ECUMN_1096, ECUMN_2904, ECUMN_3598, ECUMN_0393, ECUMN_2702, ECUMN_4444, ECUMN_3843, ECUMN_3015, ECUMN_0774, ECUMN_1170, ECUMN_2384, ECUMN_3599, ECUMN_3264, ECUMN_3837, ECUMN_5007, ECUMN_2636, ECUMN_4626, ECUMN_4282, ECUMN_0064, ECUMN_4731, ECUMN_4096, ECUMN_0062, ECUMN_4432, ECUMN_4430, ECUMN_3026, ECUMN_1789, ECUMN_3544, ECUMN_3545, ECUMN_0408, ECUMN_3614, ECUMN_3621, ECUMN_2427, ECUMN_2428, ECUMN_4772, ECUMN_2192, ECUMN_2191, ECUMN_4020, ECUMN_1493, ECUMN_0550, ECUMN_3607, ECUMN_0519, ECUMN_0843, ECUMN_0842, ECUMN_0557, ECUMN_4730, ECUMN_4076, ECUMN_4075, ECUMN_2012, ECUMN_4971, ECUMN_3093, ECUMN_2337, ECUMN_2336, ECUMN_2338, ECUMN_2333, ECUMN_2692, ECUMN_3625

Subsystem: Alternate Carbon Metabolism